# Cardiolipin Biosynthesis CL(12:0/16:1(9Z)/16:1(11Z)/22:0) (PW007411)

Organism: Saccharomyces cerevisiae S288C
Source: YMDB

## Proteins
Probable 1-acyl-sn-glycerol-3-phosphate acyltransferase (SLC1, YDL052C, P33333); Glycerol-3-phosphate O-acyltransferase 1 (GPT1, YBL011W, P32784); Glycerol-3-phosphate O-acyltransferase 2 (GPT2, YKR067W, P36148); Lysophospholipid acyltransferase (ALE1, YOR175C, Q08548); CDP-diacylglycerol--glycerol-3-phosphate 3-phosphatidyltransferase (PGS1, YCL004W, P25578); Phosphatidate cytidylyltransferase (CDS1, YBR029C, P38221); Cardiolipin synthase (CRD1, YDL142C, Q07560); Lipase 5 (TGL5, YOR081C, Q12043); Lipase 4 (TGL4, YKR089C, P36165); Phosphatidylglycerophosphatase GEP4, mitochondrial (GEP4, YHR100C, P38812); Taz1p (N1NWI7); Cld1p (N1P9W4); Mitochondrial distribution and morphology protein 35 (MDM35, YKL053C-A, O60200); Mitochondrial distribution and morphology protein 10 (MDM10, YAL010C, P18409); Maintenance of mitochondrial morphology protein 1 (MMM1, YLL006W, P41800); Mitochondrial distribution and morphology protein 34 (MDM34, YGL219C, P53083); Phosphatidate cytidylyltransferase, mitochondrial (TAM41, YGR046W, P53230); Protein UPS1, mitochondrial (UPS1, YLR193C, Q05776); Lysophosphatidic acid:oleoyl-CoA acyltransferase 1 (LOA1, YPR139C, Q06508); Mitochondrial distribution and morphology protein 12 (MDM12, YOL009C, Q92328)

## Metabolites
Coenzyme A; Glycerol 3-phosphate; Pyrophosphate; LPA(16:0/0:0); Cytidine triphosphate; Palmityl-CoA; Dihydroxyacetone phosphate; Cytidine monophosphate; NADPH; NADP; hexadec-2-enoyl-CoA; palmitoyl-CoA; hydron; water; phosphate; PA(12:0/16:1(9Z)); PA(16:0/16:1(9Z)); CL(12:0/16:1(9Z)/16:1(11Z)/22:0); 1-MLCL(0:0/16:0/16:0/16:0); 2-MLCL(16:0/16:0/16:0/0:0); CDP-DG(12:0/16:1(9Z)); CDP-DG(16:1(11Z)/22:0); PGP(16:0/16:0); PG(16:0/16:0); Glycerone phosphate

## Reactions of these enzymes among the pathway's metabolites
1. PA(12:0/16:1(9Z)) + Hydrogen Ion + Cytidine triphosphate => Pyrophosphate + CDP-DG(12:0/16:1(9Z)); enzyme: Phosphatidate cytidylyltransferase (CDS1), Phosphatidate cytidylyltransferase, mitochondrial (TAM41)
2. CDP-DG(12:0/16:1(9Z)) + Glycerol 3-phosphate => PGP(16:0/16:0) + Hydrogen Ion + Cytidine monophosphate; enzyme: CDP-diacylglycerol--glycerol-3-phosphate 3-phosphatidyltransferase (PGS1)
3. PGP(16:0/16:0) + water => phosphate + PG(16:0/16:0); enzyme: Phosphatidylglycerophosphatase GEP4, mitochondrial (GEP4)
4. PG(16:0/16:0) + CDP-DG(16:1(11Z)/22:0) => Cytidine monophosphate + Hydrogen Ion + CL(12:0/16:1(9Z)/16:1(11Z)/22:0); enzyme: Cardiolipin synthase (CRD1)
5. CL(12:0/16:1(9Z)/16:1(11Z)/22:0) => 1-MLCL(0:0/16:0/16:0/16:0); enzyme: Cld1p (N1P9W4)
6. 2-MLCL(16:0/16:0/16:0/0:0) => CL(12:0/16:1(9Z)/16:1(11Z)/22:0); enzyme: Taz1p (N1NWI7)